Organism: Bos taurus
Category: Metabolite Pathway / Metabolic
Propagated by homology from SMP0033118

Summary
A triglyceride (TG, triacylglycerol, TAG, or triacylglyceride) is an ester derived from glycerol and three fatty acids. Triglycerides are the main constituents of body fat in humans and other animals, as well as vegetable fat. They are also present in the blood to enable the bidirectional transference of adipose fat and blood glucose from the liver, and are a major component of human skin oils. (Wikipedia) De novo biosynthesis of triglycerides is also known as the phosphatidic acid pathway, and it is mainly associated with the liver and adipose tissue. All membrane-localized enzymes are coloured dark green in the image. First, dihydroxyacetone phosphate (or glycerone phosphate) from glycolysis is used by the cytosolic enzyme glycerol-3-phosphate dehydrogenase [NAD(+)] to synthesize sn-glycerol 3-phosphate. Second, the mitochondrial outer membrane enzyme glycerol-3-phosphate acyltransferase esterifies an acyl-group to the sn-1 position of sn-glycerol 3-phosphate to form 1-acyl-sn-glycerol 3-phosphate (lysophosphatidic acid or LPA). The next three steps are localized to the endoplasmic reticulum membrane. The enzyme 1-acyl-sn-glycerol-3-phosphate acyltransferase converts LPA into phosphatidic acid (1,2-diacyl-sn-glycerol 3-phosphate) by esterifying an acyl-group to the sn-2 position of the glycerol backbone. Next, magnesium-dependent phosphatidate phosphatase catalyzes the conversion of phosphatidic acid into diacylglycerol. Last, the enzyme diacylglycerol O-acyltransferase synthesizes triacylglycerol from diacylglycerol and a fatty acyl-CoA.

Proteins
Glycerol-3-phosphate dehydrogenase [NAD(+)], cytoplasmic (GPD1, Q5EA88)

Metabolites
cis-Vaccenoyl-CoA; Coenzyme A; DG(18:1(11Z)/22:1(13Z)/0:0); Dihomo-γ-Linolenoyl-CoA; Dihydroxyacetone phosphate; Erucoyl-CoA; Glycerol 3-phosphate; Hydrogen Ion; LysoPA(18:1(11Z)/0:0); NAD; NADH; PA(18:1(11Z)/22:1(13Z)); Phosphate; TG(18:1(11Z)/22:1(13Z)/20:3(8Z,11Z,14Z)); Water

Reactions among these elements
1. Dihydroxyacetone phosphate + NADH => Glycerol 3-phosphate + NAD; catalyst: Glycerol-3-phosphate dehydrogenase [NAD(+)], cytoplasmic (GPD1)
2. cis-Vaccenoyl-CoA + Glycerol 3-phosphate => Coenzyme A + LysoPA(18:1(11Z)/0:0); catalyst: Glycerol-3-phosphate acyltransferase (GNPAT), glycerol-3-phosphate acyltransferase
3. LysoPA(18:1(11Z)/0:0) + Erucoyl-CoA => Coenzyme A + PA(18:1(11Z)/22:1(13Z)); catalyst: 1-Acyl-sn-glycerol-3-phosphate acyltransferase (AGPAT1)
4. PA(18:1(11Z)/22:1(13Z)) + Water => DG(18:1(11Z)/22:1(13Z)/0:0) + Phosphate; catalyst: Phosphatidate phosphatase
5. DG(18:1(11Z)/22:1(13Z)/0:0) + Dihomo-γ-Linolenoyl-CoA => TG(18:1(11Z)/22:1(13Z)/20:3(8Z,11Z,14Z)) + Coenzyme A; catalyst: Diacylglycerol O-acyltransferase

References
PMID 16305752, PMID 16276094, PMID 11860120, PMID 19393038, PMID 11827942, PMID 12077321

Pathway: De Novo Triacylglycerol Biosynthesis TG(18:1(11Z)/22:1(13Z)/20:3(8Z,11Z,14Z)) (SMP0159453)